Pentose phosphate pathway - Rhodopseudomonas palustris CGA009
KEGG pathway rpa00030
Organism: Rhodopseudomonas palustris CGA009 (Prokaryotes > Bacteria > Alphaproteobacteria > Rhodopseudomonas)
Projected from a reference pathway through KEGG orthologs, so not all of it need apply to this organism.
Class: Metabolism > Carbohydrate metabolism

The pentose phosphate pathway is a process of glucose turnover that produces NADPH as reducing equivalents and pentoses as essential parts of nucleotides. There are two different phases in the pathway. One is irreversible oxidative phase in which glucose-6P is converted to ribulose-5P by oxidative decarboxylation, and NADPH is generated. The other is reversible non-oxidative phase in which phosphorylated sugars are interconverted to generate xylulose-5P, ribulose-5P, and ribose-5P. Phosphoribosyl pyrophosphate (PRPP) formed from ribose-5P is an activated compound used in the biosynthesis of histidine and purine/pyrimidine nucleotides. This pathway map also shows the Entner-Doudoroff pathway where 6-P-gluconate is dehydrated and then cleaved into pyruvate and glyceraldehyde-3P.

[Pentose phosphate pathway (Pentose phosphate cycle) (module M00004, complete in this genome)]
(1) beta-D-Glucose 6-phosphate => D-Glucono-1,5-lactone 6-phosphate. beta-D-Glucose 6-phosphate + NADP+ <=> D-Glucono-1,5-lactone 6-phosphate + NADPH + H+ (R02736, EC 1.1.1.363, 1.1.1.49). Catalysed by glucose-6-phosphate 1-dehydrogenase: zwf (TX73_018845). Alternatively: beta-D-Glucose 6-phosphate + NAD+ <=> D-Glucono-1,5-lactone 6-phosphate + NADH + H+ (R10907, EC 1.1.1.363). Catalysed by glucose-6-phosphate 1-dehydrogenase: zwf.
(2) D-Glucono-1,5-lactone 6-phosphate => 6-Phospho-D-gluconate. D-Glucono-1,5-lactone 6-phosphate + H2O <=> 6-Phospho-D-gluconate (R02035, EC 3.1.1.31). Catalysed by 6-phosphogluconolactonase: pgl (TX73_018850).
(3) 6-Phospho-D-gluconate => D-Ribulose 5-phosphate. 6-Phospho-D-gluconate + NADP+ <=> D-Ribulose 5-phosphate + CO2 + NADPH + H+ (R01528, EC 1.1.1.44). Catalysed by 6-phosphogluconate dehydrogenase: gnd (TX73_018840). Alternatively: 6-Phospho-D-gluconate + NAD+ <=> D-Ribulose 5-phosphate + CO2 + NADH + H+ (R10221, EC 1.1.1.343). Catalysed by 6-phosphogluconate dehydrogenase: gnd.
(4) D-Ribulose 5-phosphate <=> D-Xylulose 5-phosphate (R01529, EC 5.1.3.1). Catalysed by ribulose-phosphate 3-epimerase: rpe (TX73_019755).
(5) From the product of step 3: D-Ribulose 5-phosphate <=> D-Ribose 5-phosphate. D-Ribose 5-phosphate <=> D-Ribulose 5-phosphate (R01056, EC 5.3.1.6). Catalysed by ribose 5-phosphate isomerase A: rpiA (TX73_010210).
(6) D-Ribose 5-phosphate + D-Xylulose 5-phosphate <=> Sedoheptulose 7-phosphate + D-Glyceraldehyde 3-phosphate. Sedoheptulose 7-phosphate + D-Glyceraldehyde 3-phosphate <=> D-Ribose 5-phosphate + D-Xylulose 5-phosphate (R01641, EC 2.2.1.1). Catalysed by transketolase: tkt (TX73_004870), tkt (TX73_024110).
(7) Sedoheptulose 7-phosphate + D-Glyceraldehyde 3-phosphate <=> D-Erythrose 4-phosphate + D-Fructose 6-phosphate (R08575, EC 2.2.1.2). Catalysed by transaldolase / glucose-6-phosphate isomerase: TX73_018835.
(8) D-Erythrose 4-phosphate + D-Xylulose 5-phosphate <=> D-Fructose 6-phosphate + D-Glyceraldehyde 3-phosphate. D-Fructose 6-phosphate + D-Glyceraldehyde 3-phosphate <=> D-Erythrose 4-phosphate + D-Xylulose 5-phosphate (R01067, EC 2.2.1.1). Catalysed by transketolase: tkt.
(9) D-Fructose 6-phosphate <=> alpha-D-Glucose 6-phosphate. alpha-D-Glucose 6-phosphate <=> D-Fructose 6-phosphate (R13199, EC 5.3.1.9). Catalysed by transaldolase / glucose-6-phosphate isomerase: TX73_018835.
(10) alpha-D-Glucose 6-phosphate <=> beta-D-Glucose 6-phosphate (R02739, EC 5.3.1.9). Catalysed by transaldolase / glucose-6-phosphate isomerase: TX73_018835.

[Formaldehyde assimilation, ribulose monophosphate pathway (module M00345, partly present)]
(1) D-Ribulose 5-phosphate + Formaldehyde <=> D-arabino-Hex-3-ulose 6-phosphate. Reaction R05338. No gene is listed for this step.
(2) D-arabino-Hex-3-ulose 6-phosphate <=> D-Fructose 6-phosphate. Reaction R05339. No gene is listed for this step.
(3) D-Fructose 6-phosphate => D-Fructose 1,6-bisphosphate. ATP + D-Fructose 6-phosphate <=> ADP + D-Fructose 1,6-bisphosphate (R00756, EC 2.7.1.11). Catalysed by 6-phosphofructokinase 2: TX73_001970.
(4) D-Fructose 1,6-bisphosphate <=> D-Glyceraldehyde 3-phosphate. D-Fructose 1,6-bisphosphate <=> Glycerone phosphate + D-Glyceraldehyde 3-phosphate (R01068, EC 4.1.2.13). Catalysed by fructose-bisphosphate aldolase, class I: TX73_004845; fructose-bisphosphate aldolase, class II: fba (TX73_024105).

[Further reactions]
- D-Ribose 5-phosphate <=> 5-Phospho-alpha-D-ribose 1-diphosphate. ATP + D-Ribose 5-phosphate <=> AMP + 5-Phospho-alpha-D-ribose 1-diphosphate (R01049, EC 2.7.6.1). Catalysed by ribose-phosphate pyrophosphokinase: TX73_021500, TX73_022610.
- D-Xylulose 5-phosphate => D-Glyceraldehyde 3-phosphate. D-Xylulose 5-phosphate + Orthophosphate <=> Acetyl phosphate + D-Glyceraldehyde 3-phosphate + H2O (R01621, EC 4.1.2.9). Catalysed by xylulose-5-phosphate/fructose-6-phosphate phosphoketolase: TX73_008600.
- D-Fructose 1,6-bisphosphate => D-Fructose 6-phosphate. D-Fructose 1,6-bisphosphate + H2O <=> D-Fructose 6-phosphate + Orthophosphate (R00762, EC 3.1.3.11). Catalysed by fructose-1,6-bisphosphatase I: TX73_024120; fructose-1,6-bisphosphatase II / sedoheptulose-1,7-bisphosphatase: glpX (TX73_012945).
- alpha-D-Glucose 6-phosphate <=> beta-D-Fructose 6-phosphate (R02740, EC 5.3.1.9). Catalysed by transaldolase / glucose-6-phosphate isomerase: TX73_018835.
- D-Gluconic acid => 6-Phospho-D-gluconate. ATP + D-Gluconic acid <=> ADP + 6-Phospho-D-gluconate (R01737, EC 2.7.1.12). Catalysed by gluconokinase: TX73_018855.
- D-Glycerate => 2-Phospho-D-glycerate. D-Glycerate + ATP <=> 2-Phospho-D-glycerate + ADP (R08572, EC 2.7.1.165). Catalysed by glycerate 2-kinase: TX73_009245.
- D-Glucono-1,5-lactone => D-Gluconic acid. D-Glucono-1,5-lactone + H2O <=> D-Gluconic acid (R01519, EC 3.1.1.17). Catalysed by gluconolactonase: TX73_018780.
- alpha-D-Ribose 1-phosphate <=> D-Ribose 5-phosphate (R01057, EC 5.4.2.2). Catalysed by phosphoglucomutase: pgm (TX73_007630); phosphomannomutase / phosphoglucomutase: TX73_017170.
- D-Ribose 1,5-bisphosphate => 5-Phospho-alpha-D-ribose 1-diphosphate. D-Ribose 1,5-bisphosphate + ATP <=> 5-Phospho-alpha-D-ribose 1-diphosphate + ADP (R06836, EC 2.7.4.23). Catalysed by ribose 1,5-bisphosphokinase: phnN (TX73_003560).

[Compounds on the reference map, across all species]
Pyruvate; D-Glucose; D-Fructose 6-phosphate; D-Ribose 5-phosphate; D-Glyceraldehyde 3-phosphate; 5-Phospho-alpha-D-ribose 1-diphosphate; D-Ribose; 3-Phospho-D-glycerate; D-Glucono-1,5-lactone; D-Ribulose 5-phosphate; 2-Dehydro-3-deoxy-D-gluconate; beta-D-Glucose; D-Xylulose 5-phosphate; D-Gluconic acid; D-Glycerate; D-Erythrose 4-phosphate; 6-Phospho-D-gluconate; D-Fructose 1,6-bisphosphate; D-Glyceraldehyde; alpha-D-Ribose 1-phosphate; 2-Phospho-D-glycerate; alpha-D-Glucose 6-phosphate; 2-Deoxy-D-ribose 1-phosphate; 2-Deoxy-D-ribose 5-phosphate; D-Ribose 1,5-bisphosphate; beta-D-Glucose 6-phosphate; D-Ribulose 1,5-bisphosphate; 6-Phospho-2-dehydro-D-gluconate; D-Glucono-1,5-lactone 6-phosphate; Deoxyribose; Sedoheptulose; 2-Amino-2-deoxy-D-gluconate; 2-Dehydro-3-deoxy-6-phospho-D-gluconate; Sedoheptulose 7-phosphate; D-arabino-Hex-3-ulose 6-phosphate; 2-Keto-D-gluconic acid; D-Glucosaminate-6-phosphate

[Modules complete in this genome]
- Pentose phosphate pathway (Pentose phosphate cycle) (M00004)
- PRPP biosynthesis, ribose-5P => PRPP (M00005)
- Pentose phosphate pathway, oxidative phase, glucose-6P => ribulose-5P (M00006)
- Pentose phosphate pathway, non-oxidative phase, fructose-6P => ribose-5P (M00007)

[Related pathways]
- Glycolysis / Gluconeogenesis; Pentose and glucuronate interconversions; Galactose metabolism; Purine metabolism; Pyrimidine metabolism; Histidine metabolism; Glyoxylate and dicarboxylate metabolism; Vitamin B6 metabolism
